AGORA 1.03 Butyricicoccus pullicaecorum 1.2: CoA synthesis
Organism: Butyricicoccus pullicaecorum 1.2
11 reactions and 10 genes.

- apoprotein + CoA → acyl carrier protein + H+ + adenosine 3,5-bismonophosphate(4-) in the cytosol. acyl-carrier protein synthase (EC 2.7.8.7), encoded by g.31101.CDS.2572 or g.31101.CDS.2202.
- 2-Dehydropantoate ⇌ 3-methyl-2-oxobutanoate + formaldehyde in the cytosol. 2 dehydropantoate formaldehyde lyase 3 methyl 2 oxobutanoate forming, encoded by g.31101.CDS.2679.
- 3-methyl-2-oxobutanoate + H2O + 5,10-Methylenetetrahydrofolate → 2-Dehydropantoate + 5,6,7,8-Tetrahydrofolate in the cytosol. 3-methyl-2-oxobutanoate hydroxymethyltransferase (EC 2.1.2.11), encoded by g.31101.CDS.2679.
- 2-Dehydropantoate + H+ + NADPH ⇌ NADP+ + (R)-Pantoate in the cytosol. 2 dehydropantoate 2 reductase, encoded by 1203606.4.peg.1553.
- beta-alanine + ATP + (R)-Pantoate → AMP + H+ + (R)-Pantothenate + Diphosphate in the cytosol. pantothenate synthase (EC 6.3.2.1), encoded by unknown gene.
- ATP + (R)-Pantothenate → D-4-Phosphopantothenate + ADP + H+ in the cytosol. Pantothenate Kinase (EC 2.7.1.33), encoded by 1203606.4.peg.1938 or 1203606.4.peg.1945.
- D-4-Phosphopantothenate + ATP + L-cysteine → N-((R)-4-Phosphopantothenoyl)-L-cysteine + AMP + H+ + Diphosphate in the cytosol. Phosphopantothenate-Cysteine Ligase (EC 6.3.2, 6.3.2.5), encoded by 1203606.4.peg.426.
- N-((R)-4-Phosphopantothenoyl)-L-cysteine + H+ → CO2 + Pantetheine 4-phosphate in the cytosol. Phosphopantothenoylcysteine Decarboxylase (EC 4.1.1.36), encoded by 1203606.4.peg.426.
- ATP + H+ + Pantetheine 4-phosphate → Dephospho-CoA + Diphosphate in the cytosol. Phosphopantetheine Adenylyltransferase (Ec 2.7.7.3), encoded by 1203606.4.peg.2529.
- ATP + Dephospho-CoA → ADP + CoA + H+ in the cytosol. Dephospho Coenzyme A Kinase (EC 2.7.1.24), encoded by 1203606.4.peg.2787.
- D-4-Phosphopantothenate + CTP + L-cysteine → N-((R)-4-Phosphopantothenoyl)-L-cysteine + CMP + H+ + Diphosphate in the cytosol. (R)-4-Phosphopantothenate:L-Cysteine Ligase Ec:6.3.2.5, encoded by g.31101.CDS.857.